One subsystem of Path2Models BMID000000140836, a genome-scale metabolic model of Kluyveromyces lactis (strain ATCC 8585 / CBS 2359 / DSM 70799 / NBRC 1267 / NRRL Y-1140 / WM37): 17 reactions and 22 genes.
The model assigns no subsystems; reactions are grouped by the KEGG pathway of their KEGG reaction, so a group may be only a fragment of its pathway. Arrows are two-way because the pipeline did not curate directions.

1. Succinate:ubiquinone oxidoreductase, EC 1.3.5.1
   succinate(2-) + Ubiquinone <-> Ubiquinol + fumarate(2-)  (intracellular)
   Genes: KLLA0D04444g or KLLA0D18117g or KLLA0E00683g or KLLA0E12123g or KLLA0F25080g

2. Butanoyl-CoA:oxygen 2-oxidoreductase, EC 1.3.3.6, 1.3.8.1, 1.3.8.7, 1.3.99.-, 1.3.99.2, 1.3.99.3
   H(+) + crotonoyl-CoA(4-) + FADH2 <-> H(+) + butanoyl-CoA + FAD  (intracellular)
   Genes: KLLA0E15181g or KLLA0F09933g

3. Butanoyl-CoA:(acceptor) 2,3-oxidoreductase, EC 1.3.1.44, 1.3.8.1, 1.3.99.2
   H(+) + NADH(2-) + crotonoyl-CoA(4-) <-> butanoyl-CoA + NAD(+)  (intracellular)
   Genes: KLLA0E15181g or KLLA0F09933g

4. Succinate-semialdehyde:NAD+ oxidoreductase, EC 1.2.1.16, 1.2.1.24
   2 H(+) + NADH(2-) + succinate(2-) <-> 4-oxobutanoate + H2O + NAD(+)  (intracellular)
   Genes: KLLA0E17491g

5. R03544, EC 1.1.1.-
   H(+) + NADH(2-) + butanal <-> butan-1-ol + NAD(+)  (intracellular)
   Genes: KLLA0B14707g

6. R03545, EC 1.1.1.-
   H(+) + butanal + NADPH <-> butan-1-ol + NADP(+)  (intracellular)
   Genes: KLLA0B14707g

7. Succinate-semialdehyde:NADP+ oxidoreductase, EC 1.2.1.16, 1.2.1.79
   2 H(+) + succinate(2-) + NADPH <-> 4-oxobutanoate + H2O + NADP(+)  (intracellular)
   Genes: KLLA0E17491g

8. 4-aminobutanoate:2-oxoglutarate aminotransferase, EC 2.6.1.19
   4-oxobutanoate + L-glutamate <-> 4-aminobutanoate + 2-oxoglutarate  (intracellular)
   Genes: KLLA0F20548g

9. L-glutamate 1-carboxy-lyase (4-aminobutanoate-forming), EC 4.1.1.15, 4.1.1.19
   H(+) + L-glutamate <-> CO(2) + 4-aminobutanoate  (intracellular)
   Genes: KLLA0C14432g

10. 4-aminobutyrate transaminase (pyruvate dependent), EC 2.6.1.-, 2.6.1.96
   4-oxobutanoate + L-alanine zwitterion <-> 4-aminobutanoate + pyruvate  (intracellular)
   Genes: KLLA0F20548g

11. pyruvate:pyruvate acetaldehydetransferase (decarboxylating), EC 2.2.1.6, 4.1.3.18
   H(+) + 2 pyruvate <-> CO(2) + 2-acetyllactate  (intracellular)
   Genes: KLLA0B12584g or KLLA0F12364g

12. pyruvate:ferredoxin 2-oxidoreductase (CoA-acetylating), EC 1.2.7.-, 1.2.7.1
   H(+) + CO(2) + reduced ferredoxin + acetyl-CoA(4-) <-> CoA + oxidized ferredoxin + pyruvate  (intracellular)
   Genes: KLLA0D11154g or KLLA0E09791g or KLLA0F04741g or KLLA0F09603g or KLLA0F12001g

13. Acetyl-CoA:formate C-acetyltransferase, EC 1.97.1.4, 2.3.1.54
   CoA + pyruvate <-> acetyl-CoA(4-) + formate  (intracellular)
   Genes: KLLA0D11154g or KLLA0E09791g or KLLA0F04741g or KLLA0F09603g or KLLA0F12001g

14. Acetyl-CoA:acetyl-CoA C-acetyltransferase, EC 2.3.1.16, 2.3.1.9
   CoA + acetoacetyl-CoA(4-) <-> 2 acetyl-CoA(4-)  (intracellular)
   Genes: KLLA0D12056g

15. acetyl-CoA:acetoacetyl-CoA C-acetyltransferase (thioester-hydrolysing, carboxymethyl-forming), EC 2.3.3.10, 4.1.3.5
   H(+) + CoA + (3S)-3-hydroxy-3-methylglutaryl-CoA(5-) <-> acetoacetyl-CoA(4-) + H2O + acetyl-CoA(4-)  (intracellular)
   Genes: KLLA0D10505g

16. (R,R)-Butane-2,3-diol:NAD+ oxidoreductase, EC 1.1.1.4
   H(+) + NADH(2-) + (R)-acetoin <-> (R,R)-butane-2,3-diol + NAD(+)  (intracellular)
   Genes: KLLA0F00506g or KLLA0F00528g

17. (R)-Acetoin:NAD+ oxidoreductase, EC 1.1.1.303, 1.1.1.4, 1.1.1.5
   H(+) + NADH(2-) + butane-2,3-dione <-> (R)-acetoin + NAD(+)  (intracellular)
   Genes: KLLA0F00506g or KLLA0F00528g

Subsystem: Butanoate metabolism